1550024.413 (emmamglass/ProbioticsAndWomensHealth): Alanine, aspartate and glutamate metabolism
Organism: Ruthenibacterium lactatiformans
18 reactions and 26 genes.
The model file names no subsystems; reactions are grouped by the subsystem or pathway that their identifiers have in BiGG, VMH, KEGG or MetaCyc, so a group may be only a fragment of its pathway.
Gene identifiers with a prefix, such as pge:LG71_05935, appear to be sequence matches in KEGG and can belong to other species.

reaction | equation | compartment | EC | gene rule | PMID
rxn32195_c: Succinate-Semialdehyde Dehydrogenase (Nad(P)+) | H2O + NADP + 4-Oxobutanoate ⇌ NADPH + Succinate + 2 H+ | cytosol | 1.2.1.16, 1.2.1.79 | pge:LG71_05935 | -
rxn31894_c: Succinate-semialdehyde dehydrogenase | H2O + NAD + 4-Oxobutanoate ⇌ NADH + Succinate + 2 H+ | cytosol | 1.2.1.16, 1.2.1.24 | pge:LG71_05935 | -
rxn24177_c: 2-Oxosuccinamate amidohydrolase | 2-Oxosuccinamate + H2O ⇌ NH3 + Oxaloacetate | cytosol | 3.5.1.-, 3.5.1.3 | tped:TPE_1807 | -
rxn30355_c: 2-oxoglutarate-glutamate aminotransferase | 2-Oxoglutarate + L-Aspartate ⇌ L-Glutamate + Oxaloacetate | cytosol | 2.6.1.1 | erz:ER308_13215 or pbs:Plabr_3956 | -
rxn32371_c: Glucosamine--Fructose-6-Phosphate Aminotransferase (Isomerizing) | L-Glutamine + D-fructose-6-phosphate ⇌ L-Glutamate + D-Glucosamine phosphate | cytosol | 2.6.1.16 | tpe:Tpen_1094 or fpa:FPR_27850 or bav:BAV0087 or plz:S4054249_18540 | -
rxn19836_c: Glutamate-Ammonia Ligase | ATP + NH3 + L-Glutamate → ADP + Phosphate + L-Glutamine + H+ | cytosol | 6.3.1.2 | cthd:CDO33_00485 or cth:Cthe_0202 or fpr:FP2_01730 | -
rxn27889_c: GOGAT | NADP + 2 L-Glutamate ⇌ NADPH + 2-Oxoglutarate + L-Glutamine + H+ | cytosol | 1.4.1.13 | fpr:FP2_21000 or str:Sterm_0793 or bpro:PMF13cell1_03239 | -
rxn27887_c: Glutamate Dehydrogenase 2 | H2O + NADP + L-Glutamate ⇌ NADPH + NH3 + 2-Oxoglutarate + H+ | cytosol | 1.4.1.3, 1.4.1.4 | fpr:FP2_21000 or str:Sterm_0793 or badl:BADO_0008 or bpro:PMF13cell1_03239 | -
rxn31885_c: 2-Oxoglutaramate amidohydrolase | 2-Oxoglutaramate + H2O ⇌ NH3 + 2-Oxoglutarate | cytosol | 3.5.1.-, 3.5.1.111, 3.5.1.3 | tped:TPE_1807 | -
rxn30680_c: GLUN | H2O + L-Glutamine → NH3 + L-Glutamate | cytosol | 3.5.1.2, 3.5.1.38, 6.3.5.4 | fpa:FPR_16830 or serj:SGUI_2023 or fpra:CG447_06115 or haxi:HAALTHF_04080n or bpb:bpr_I2540 | -
rxn00503_c: (S)-1-Pyrroline-5-Carboxylate:Nad+ Oxidoreductase | 1-Pyrroline-5-carboxylate + 2 H2O + NAD ⇌ NADH + L-Glutamate + H+ | cytosol | 1.5.1.12 | - | -
rxn38046_c: AS | H2O + ATP + L-Aspartate + L-Glutamine → PPi + AMP + L-Glutamate + 2 H+ + L-Asparagine | cytosol | 6.3.5.4 | caer:CSV91_05620 | -
rxn30618_c: ASNN | H2O + L-Asparagine → NH3 + L-Aspartate | cytosol | 3.5.1.1, 3.5.1.38 | obj:EIO64_13230 | -
rxn27717_c: ARGSS | Citrulline + ATP + L-Aspartate → L-Argininosuccinate + PPi + AMP + 2 H+ | cytosol | 6.3.4.5 | ruk:A4V00_00565 | -
rxn27716_c: 2-(Nomega-L-arginino)succinate arginine-lyase (fumarate-forming) | L-Argininosuccinate ⇌ L-Arginine + Fumarate | cytosol | 4.3.2.1 | cdf:CD630_25000 | -
rxn00340_c: L-Aspartate:ammonia ligase (AMP-forming) | ATP + NH3 + L-Aspartate → L-Asparagine + PPi + AMP + 2 H+ | cytosol | 6.3.1.1, 6.3.5.4 | ruk:A4V00_11780 | -
rxn00348_c: Aspartate Racemase | L-Aspartate ⇌ D-Aspartate | cytosol | 5.1.1.13 | roc:HF520_10155 | -
rxn00279_c: L-Aspartate 4-Carboxy-Lyase (L-Alanine-Forming) | L-Aspartate + H+ → CO2 + L-Alanine | cytosol | 4.1.1.12 | - | -